A KEGG organism pathway
Organism: Agarivorans sp. Z349TD_7 (Prokaryotes > Bacteria > other Gammaproteobacteria > Agarivorans)
Derived from the reference map by orthology, which does not show that the pathway is active here.
Only part of this genome's gene assignments is listed here.

Reactions:
* dTDP-glucose => dTDP-4-oxo-6-deoxy-D-glucose. dTDP-glucose <=> dTDP-4-oxo-6-deoxy-D-glucose + H2O (R06513, EC 4.2.1.46). Catalysed by dTDP-glucose 4,6-dehydratase: rfbB (ACRRSZ_21465).

The pathway described above: Polyketide sugar unit biosynthesis - Agarivorans sp. Z349TD_7
KEGG pathway agaz00523
Class: Metabolism > Metabolism of terpenoids and polyketides
